# Cardiolipin Biosynthesis CL(18:4(6Z,9Z,12Z,15Z)/16:0/18:1(9Z)/20:4(5Z,8Z,11Z,14Z)) (SMP0659644)

Organism: Rattus norvegicus
Category: Metabolite Pathway / Metabolic
Propagated by homology from SMP0219111

## Summary
Cardiolipin (CL) is an important component of the inner mitochondrial membrane where it constitutes about 20% of the total lipid composition. It is essential for the optimal function of numerous enzymes that are involved in mitochondrial energy metabolism (Wikipedia). Cardiolipin biosynthesis occurs mainly in the mitochondria, but there also exists an alternative synthesis route for CDP-diacylglycerol that takes place in the endoplasmic reticulum. This second route may supplement this pathway. All membrane-localized enzymes are coloured dark green in the image. First, dihydroxyacetone phosphate (or glycerone phosphate) from glycolysis is used by the cytosolic enzyme glycerol-3-phosphate dehydrogenase [NAD(+)] to synthesize sn-glycerol 3-phosphate. Second, the mitochondrial outer membrane enzyme glycerol-3-phosphate acyltransferase esterifies an acyl-group to the sn-1 position of sn-glycerol 3-phosphate to form 1-acyl-sn-glycerol 3-phosphate (lysophosphatidic acid or LPA). Third, the enzyme 1-acyl-sn-glycerol-3-phosphate acyltransferase converts LPA into phosphatidic acid (PA or 1,2-diacyl-sn-glycerol 3-phosphate) by esterifying an acyl-group to the sn-2 position of the glycerol backbone. PA is then transferred to the inner mitochondrial membrane to continue cardiolipin synthesis. Fourth, magnesium-dependent phosphatidate cytidylyltransferase catalyzes the conversion of PA into CDP-diacylglycerol. Fifth, CDP-diacylglycerol--glycerol-3-phosphate 3-phosphatidyltransferase synthesizes phosphatidylglycerophosphate (PGP). Sixth, phosphatidylglycerophosphatase and protein-tyrosine phosphatase dephosphorylates PGP to form phosphatidylglycerol (PG). Last, cardiolipin synthase catalyzes the synthesis of cardiolipin by transferring a phosphatidyl group from a second CDP-diacylglycerol to PG. It requires a divalent metal cation cofactor.

## References
PMID 15057822, PMID 22673903, PMID 15489334, PMID 15632090